SRR9221975.asm1 (Gibbons-Lab/2021_microbiome_course_data): Glycine and Serine Metabolism
Organism: an organism or community that the file does not name
11 reactions and 12 genes.
The model file names no subsystems; reactions are grouped by the subsystem or pathway that their identifiers have in BiGG, VMH, KEGG or MetaCyc, so a group may be only a fragment of its pathway.

1. Alanine glyoxylate aminotransferase  irreversible (AGTi), EC 2.6.1.44
   L-Alanine + Glyoxylate <=> Glycine + Pyruvate  (cytosol)
   Genes: k79_52_89

2. Glycine hydroxymethyltransferase, reversible (GHMT2r), EC 2.1.2.1
   L-Serine + 5,6,7,8-Tetrahydrofolate <=> Glycine + H2O + 5,10-Methylenetetrahydrofolate  (cytosol)
   Genes: k79_53_13

3. (S)-alpha-hydroxyglutarate dehydrogenase (AHGDx), EC 1.1.1.272, 1.1.1.399
   (S)-2-Hydroxyglutarate + Nicotinamide adenine dinucleotide <=> 2-Oxoglutarate + H+ + Nicotinamide adenine dinucleotide - reduced  (cytosol)

4. Glycerate kinase (GLYCK2), EC 2.7.1.165, 2.7.1.31
   ATP + (R)-Glycerate => D-Glycerate 2-phosphate + ADP + H+  (cytosol)
   Genes: k79_5_55

5. Phosphoglycerate dehydrogenase (PGCD), EC 1.1.1.95
   3-Phospho-D-glycerate + Nicotinamide adenine dinucleotide => 3-Phosphohydroxypyruvate + H+ + Nicotinamide adenine dinucleotide - reduced  (cytosol)
   Genes: k79_109_10

6. Phosphoserine transaminase (PSERT), EC 2.6.1.52
   3-Phosphohydroxypyruvate + L-Glutamate => 2-Oxoglutarate + O-Phospho-L-serine  (cytosol)
   Genes: k79_52_89

7. Phosphoserine phosphatase (L-serine) (PSP_L), EC 3.1.3.3
   H2O + O-Phospho-L-serine => Phosphate + L-Serine  (cytosol)
   Genes: k79_129_106 or k79_52_54 or k79_68_38 or k79_92_97

8. L-serine deaminase (SERD_L), EC 4.3.1.15, 4.3.1.17, 4.3.1.19
   L-Serine => Ammonium + Pyruvate  (cytosol)
   Genes: k79_129_15 or k79_156_32

9. Sarcosine oxidase (SARCOX), EC 1.5.3.1
   H2O + O2 + Sarcosine => Formaldehyde + Glycine + Hydrogen peroxide  (cytosol)
   Genes: k79_56_15

10. D-serine deaminase (SERD_D), EC 4.3.1.18
   D-Serine => Ammonium + Pyruvate  (cytosol)
   Genes: k79_156_32

11. L-threonine dehydrogenase (THRD), EC 1.1.1.103
   Nicotinamide adenine dinucleotide + L-Threonine => L-2-Amino-3-oxobutanoate + H+ + Nicotinamide adenine dinucleotide - reduced  (cytosol)
   Genes: k79_13_17

Genes: k79_52_89, k79_53_13, k79_5_55, k79_109_10, k79_129_106, k79_52_54, k79_68_38, k79_92_97, k79_56_15, k79_156_32, k79_129_15, k79_13_17